AGORA 1.03 Lautropia mirabilis ATCC 51599: Histidine metabolism
Organism: Lautropia mirabilis ATCC 51599
13 reactions and 13 genes.

reaction | equation | compartment | EC | gene rule | PMID
ATPPRT: ATP phosphoribosyltransferase | ATP + 5-Phospho-alpha-D-ribose 1-diphosphate → Diphosphate + 1-(5-Phosphoribosyl)-ATP | cytosol | 2.4.2.17 | 887898.3.peg.1612 or 887898.3.peg.1616 or 887898.3.peg.1881 | -
PRATPP: phosphoribosyl-ATP pyrophosphatase | Water + 1-(5-Phosphoribosyl)-ATP → proton + Diphosphate + 1-(5-Phosphoribosyl)-AMP | cytosol | 3.6.1.31 | g.3587.peg.678 and g.3587.peg.236 | -
PRAMPC: phosphoribosyl-AMP cyclohydrolase | Water + 1-(5-Phosphoribosyl)-AMP → 1-(5-Phosphoribosyl)-5-[(5-phosphoribosylamino)methylideneamino]imidazole-4-carboxamide | cytosol | 3.5.4.19 | g.3587.peg.236 and g.3587.peg.678 | -
PRMICI: 1-(5-phosphoribosyl)-5-[(5-phosphoribosylamino)methylideneamino)imidazole-4-carboxamide isomerase | 1-(5-Phosphoribosyl)-5-[(5-phosphoribosylamino)methylideneamino]imidazole-4-carboxamide ⇌ 5-[(5-phospho-1-deoxyribulos-1-ylamino)methylideneamino]-1-(5-phosphoribosyl)imidazole-4-carboxamide | cytosol | 5.3.1.16 | g.3587.peg.543 | -
IG3PS: Imidazole-glycerol-3-phosphate synthase | L-glutamine + 5-[(5-phospho-1-deoxyribulos-1-ylamino)methylideneamino]-1-(5-phosphoribosyl)imidazole-4-carboxamide → 5-Amino-1-(5-Phospho-D-ribosyl)imidazole-4-carboxamide + D-erythro-1-(Imidazol-4-yl)glycerol 3-phosphate + L-glutamate(1-) + proton | cytosol | 2.4.2.-, 4.1.3.-, 4.3.2. | 887898.3.peg.1615 | -
IGPDH: imidazoleglycerol-phosphate dehydratase | D-erythro-1-(Imidazol-4-yl)glycerol 3-phosphate → Water + 3-(Imidazol-4-yl)-2-oxopropyl phosphate | cytosol | 4.2.1.19 | 887898.3.peg.1614 | -
HSTPTr: Histidinol-phosphate aminotransferase (EC 2.6.1.9) | 2-Oxoglutarate + L-Histidinol phosphate ⇌ L-glutamate(1-) + 3-(Imidazol-4-yl)-2-oxopropyl phosphate | cytosol | 2.6.1.9 | 887898.3.peg.1613 | -
HISTP: histidinol-phosphatase | Water + L-Histidinol phosphate → L-Histidinol + hydrogenphosphate | cytosol | 3.1.3.15 | - | -
HISTD: histidinol dehydrogenase | Water + L-Histidinol + 2 Nicotinamide adenine dinucleotide → 3 proton + L-histidine + 2 Nicotinamide adenine dinucleotide - reduced | cytosol | 1.1.1.23 | 887898.3.peg.1613 or 887898.3.peg.1619 | -
HISTDOX: L-histidinol:NAD+ oxidoreductase | L-Histidinol + Nicotinamide adenine dinucleotide ⇌ proton + L-Histidinal + Nicotinamide adenine dinucleotide - reduced | cytosol | - | g.3587.peg.967 or g.3587.peg.967 | -
HISTLOX: L-histidinal:NAD+ oxidoreductase | Water + L-Histidinal + Nicotinamide adenine dinucleotide → 2 proton + L-histidine + Nicotinamide adenine dinucleotide - reduced | cytosol | - | g.3587.peg.967 or g.3587.peg.967 | -
IZPN: Imidazolonepropionase | 4-Imidazolone-5-propanoate + Water → N-Formimidoyl-L-glutamate + proton | cytosol | 3.5.2, 3.5.2.7 | g.3587.peg.227 | -
FGLU: formimidoylglutamase | N-Formimidoyl-L-glutamate + Water + proton → Formamide + L-glutamate(1-) | cytosol | 3.5.3.8 | g.3587.peg.272 | -

Genes: 887898.3.peg.1612, 887898.3.peg.1616, 887898.3.peg.1881, g.3587.peg.272, 887898.3.peg.1613, 887898.3.peg.1619, g.3587.peg.967, 887898.3.peg.1615, 887898.3.peg.1614, g.3587.peg.227, g.3587.peg.236, g.3587.peg.678, g.3587.peg.543